AGORA2 Escherichia coli W: Vitamin B6 metabolism
Organism: Escherichia coli W
14 reactions and 13 genes.

1. Erythrose 4-phosphate dehydrogenase, EC 1.2.1.72
   D-Erythrose 4-phosphate + H2O + NAD+ ⇌ 4-Phospho-D-erythronate + 2 H+ + NADH  (cytosol)
   Genes: 566546.4.1532.peg
   MetaNetX MNXR1822

2. Erythronate 4-phosphate (4per) dehydrogenase, EC 1.1.1.290
   4-Phospho-D-erythronate + NAD+ ⇌ H+ + NADH + 2-Oxo-3-hydroxy-4-phosphobutanoate  (cytosol)
   Genes: 566546.4.2493_3.peg
   MetaNetX MNXR4160

3. O-Phospho-4-hydroxy-L-threonine:2-oxoglutarate aminotransferase, EC 2.6.1.52
   L-glutamate + 2-Oxo-3-hydroxy-4-phosphobutanoate ⇌ 2-Oxoglutarate + O-Phospho-4-hydroxy-L-threonine  (cytosol)
   Genes: 566546.4.1006.peg
   MetaNetX MNXR32039

4. 4-Hydroxy-L-threonine synthase, EC 4.2.3.1
   H2O + O-Phospho-4-hydroxy-L-threonine → 4-Hydroxy-L-threonine + phosphate  (cytosol)
   Genes: WFL_RS00020
   MetaNetX MNXR239

5. NAD-dependent threonine 4-phosphate dehydrogenase, EC 1.1.1.262
   NAD+ + O-Phospho-4-hydroxy-L-threonine ⇌ 2-Amino-3-oxo-4-phosphonooxybutyrate + H+ + NADH  (cytosol)
   Genes: 566546.4.51_6.peg
   MetaNetX MNXR85368

6. 4-hydroxythreonine-4-phosphate dehydrogenase, EC 1.1.1.262
   2-Amino-3-oxo-4-phosphonooxybutyrate + H+ → 3-Amino-2-oxopropyl phosphate + CO2  (cytosol)
   MetaNetX MNXR85587

7. pyridoxine 5-phosphate synthase, EC 2.6.99.2
   3-Amino-2-oxopropyl phosphate + 1-deoxy-D-xylulose 5-phosphate → 2 H2O + H+ + Pyridoxine 5-phosphate + phosphate  (cytosol)
   Genes: 566546.4.2763.peg
   MetaNetX MNXR8716

8. Pyridoxine 5-Phosphate Oxidase, EC 1.4.3.5
   O2 + Pyridoxine 5-phosphate → Hydrogen peroxide + Pyridoxal 5-phosphate  (cytosol)
   Genes: 566546.4.1793.peg
   MetaNetX MNXR4138

9. Pyridoxal 5-Phosphate Phosphatase, EC 3.1.3.74
   H2O + Pyridoxal 5-phosphate → phosphate + Pyridoxal  (cytosol)
   Genes: 566546.4.815_16.peg
   Rhea 20536; KEGG R00173; MetaNetX MNXR103368

10. Pyridoxal Kinase, EC 2.7.1.35
   ATP + Pyridoxal → ADP + H+ + Pyridoxal 5-phosphate  (cytosol)
   Genes: 566546.4.1791_11.peg or 566546.4.2619_11.peg
   Rhea 10227; KEGG R00174; MetaNetX MNXR103361

11. pyridoxine 5-phosphate oxidase (anaerboic, EC 1.4.3.5
   NAD+ + Pyridoxine 5-phosphate → H+ + NADH + Pyridoxal 5-phosphate  (cytosol)

12. Pyridoxamine Kinase, EC 2.7.1.35
   ATP + Pyridoxamine → ADP + H+ + Pyridoxamine 5-phosphate  (cytosol)
   Genes: WFL_RS13610 or WFL_RS09215
   Rhea 25107; KEGG R02493; MetaNetX MNXR103357

13. Pyridoxamine 5-Phosphate Oxidase, EC 1.4.3.5
   H2O + O2 + Pyridoxamine 5-phosphate → Hydrogen peroxide + Ammonium + Pyridoxal 5-phosphate  (cytosol)
   Genes: WFL_RS09225
   MetaNetX MNXR84084

14. Pyridoxine Kinase, EC 2.7.1.35
   ATP + Pyridoxine → ADP + H+ + Pyridoxine 5-phosphate  (cytosol)
   Genes: WFL_RS13610 or WFL_RS09215
   Rhea 25111; KEGG R01909; MetaNetX MNXR103362

Genes: WFL_RS00020, 566546.4.1532.peg, 566546.4.1006.peg, 566546.4.1793.peg, 566546.4.2763.peg, 566546.4.2493_3.peg, 566546.4.51_6.peg, WFL_RS09225, WFL_RS13610, WFL_RS09215, 566546.4.1791_11.peg, 566546.4.2619_11.peg, 566546.4.815_16.peg